ROS defense in Homo sapiens
Subsystem of S1SBMLmodel (Benjamin-Reyes-S/MitoCore-curation-workflow), a genome-scale metabolic model of Homo sapiens. It holds 6 reactions and 5 genes.

1. SPODMm 2 O2.- + 2 H+ --> H2O2 + Oxygen, EC 1.15.1.1
   2 H [mitochondrion] + 2 O2.- [mitochondrion] + 6.94444e-06 Pseudo-metabolite of protein ENSG00000142168 [sMOMENT] + 0.000110667 prot_pool pseudometabolite for unmeasured proteins [autoPACMEN] → Oxygen [mitochondrion] + Hydrogen peroxide [mitochondrion] + arm reaction metabolite for splitting of SPODMm [sMOMENT]
   Genes: SOD1
   KEGG R00275

2. SPODMm 2 O2.- + 2 H+ --> H2O2 + Oxygen, EC 1.15.1.1
   2 H [mitochondrion] + 2 O2.- [mitochondrion] + 6.94444e-06 Pseudo-metabolite of protein ENSG00000112096 [sMOMENT] + 0.000171875 prot_pool pseudometabolite for unmeasured proteins [autoPACMEN] → Oxygen [mitochondrion] + Hydrogen peroxide [mitochondrion] + arm reaction metabolite for splitting of SPODMm [sMOMENT]
   Genes: SOD2
   KEGG R00275

3. GTHP H2O2 + 2 Glutathione --> Glutathione disulfide + 2 H2O, EC 1.11.1.9
   Hydrogen peroxide [cytosol] + 2 Glutathione [cytosol] + 0.11528 prot_pool pseudometabolite for unmeasured proteins [autoPACMEN] → 2 H2O [cytosol] + Glutathione disulfide [cytosol]
   Genes: GPX2
   KEGG R00274

4. GTHO Glutathione disulfide + NADPH + H+ --> 2 Glutathione + NADP+, EC 1.8.1.7
   H [cytosol] + NADPH [cytosol] + Glutathione disulfide [cytosol] + 0.00609028 Pseudo-metabolite of protein ENSG00000104687 [sMOMENT] + 0.342621 prot_pool pseudometabolite for unmeasured proteins [autoPACMEN] → NADP [cytosol] + 2 Glutathione [cytosol]
   Genes: GSR
   KEGG R00115

5. GTHPm H2O2 + 2 Glutathione --> Glutathione disulfide + 2 H2O, EC 1.11.1.9
   Hydrogen peroxide [mitochondrion] + 2 Glutathione [mitochondrion] + 0.005251 Pseudo-metabolite of protein ENSG00000233276 [sMOMENT] + 0.115984 prot_pool pseudometabolite for unmeasured proteins [autoPACMEN] → 2 H2O [mitochondrion] + Glutathione disulfide [mitochondrion]
   Genes: GPX1
   KEGG R00274

6. GTHOm Glutathione disulfide + NADPH + H+ --> 2 Glutathione + NADP+, EC 1.8.1.7
   H [mitochondrion] + NADPH [mitochondrion] + Glutathione disulfide [mitochondrion] + 0.00609028 Pseudo-metabolite of protein ENSG00000104687 [sMOMENT] + 0.342621 prot_pool pseudometabolite for unmeasured proteins [autoPACMEN] → NADP [mitochondrion] + 2 Glutathione [mitochondrion]
   Genes: GSR
   KEGG R00115

Genes: GPX2, SOD1, SOD2, GPX1, GSR